Fatty acid synthesis in Bacillus megaterium NBRC 15308 ATCC 14581 (part 2 of 2)
Subsystem of AGORA2 Bacillus megaterium NBRC 15308 ATCC 14581, a genome-scale metabolic model of Bacillus megaterium NBRC 15308 ATCC 14581, version 2.01. It holds 144 reactions and 35 genes.

74. enoyl-[acyl-carrier-protein] reductase (NADPH) (n-C12:0) (EAR120y), EC 1.3.1.10
   proton + Nicotinamide adenine dinucleotide phosphate - reduced + trans-Dodec-2-enoyl-[acyl-carrier protein] → Dodecanoyl-ACP (n-C12:0ACP) + Nicotinamide adenine dinucleotide phosphate  (cytosol)
   Genes: BMT_RS09635

75. 12mttritec2eACP[c][e]:nad[c]P+ oxidoreductase (A-specific) (EAR12M13), EC 1.3.1.10
   12-methyl-trans-tridec-2-enoyl-ACP + proton + Nicotinamide adenine dinucleotide phosphate - reduced → 12-methyl-tridecanoyl-ACP + Nicotinamide adenine dinucleotide phosphate  (cytosol)
   Genes: BMT_RS09635

76. 12-methyl-tridecanoyl-ACPmalonyl-[acyl-carrier-protein] C-acyltransferase (decarboxylating) (3OAS12M13), EC 2.3.1.41
   12-methyl-tridecanoyl-ACP + proton + Malonyl-[acyl-carrier protein] → 14-methyl-3-oxo-pentadecanoyl-ACP + acyl carrier protein + Carbon dioxide  (cytosol)
   Genes: BMT_RS22305 and (BMT_RS13100 or BMT_RS24180 or BMT_RS22310)

77. 14-methyl-3-oxo-pentadecanoyl-ACPNADP+ oxidoreductase (3OAR14M15), EC 1.1.1.100
   14-methyl-3-oxo-pentadecanoyl-ACP + proton + Nicotinamide adenine dinucleotide phosphate - reduced ⇌ 14-methyl-3-hydroxy-pentadecanoyl-ACP + Nicotinamide adenine dinucleotide phosphate  (cytosol)
   Genes: BMT_RS22585 or BMT_RS26640 or BMT_RS00535 or BMT_RS18565 or BMT_RS17640 or BMT_RS24260 or BMT_RS07645 or BMT_RS23660 or BMT_RS15370 or BMT_RS00350 or BMT_RS03065 or BMT_RS28015 or BMT_RS24490 or BMT_RS07650

78. 12-methyl-trans-tridec-2-enoyl-ACPNAD+ oxidoreductase (A-specific) (EAR12M13x), EC 1.3.1.9
   12-methyl-trans-tridec-2-enoyl-ACP + proton + Nicotinamide adenine dinucleotide - reduced → 12-methyl-tridecanoyl-ACP + Nicotinamide adenine dinucleotide  (cytosol)
   Genes: BMT_RS19020

79. enoyl-[acyl-carrier-protein] reductase (NADH) (n-C14:0) (EAR140x), EC 1.3.1.9
   proton + Nicotinamide adenine dinucleotide - reduced + trans-Tetradec-2-enoyl-[acyl-carrier protein] → Myristoyl-ACP (n-C14:0ACP) + Nicotinamide adenine dinucleotide  (cytosol)
   Genes: BMT_RS19020

80. 3-oxoacyl-[acyl-carrier-protein] synthase (n-C16:0) (3OAS160), EC 2.3.1.41
   proton + Malonyl-[acyl-carrier protein] + Myristoyl-ACP (n-C14:0ACP) → 3-Oxohexadecanoyl-[acyl-carrier protein] + acyl carrier protein + Carbon dioxide  (cytosol)
   Genes: (BMT_RS22310 or BMT_RS24180 or BMT_RS13100) and BMT_RS22305

81. 3-oxoacyl-[acyl-carrier-protein] reductase (n-C16:0) (3OAR160), EC 1.1.1.100
   3-Oxohexadecanoyl-[acyl-carrier protein] + proton + Nicotinamide adenine dinucleotide phosphate - reduced ⇌ R-3-hydroxypalmitoyl-[acyl-carrier protein] + Nicotinamide adenine dinucleotide phosphate  (cytosol)
   Genes: BMT_RS15370 or BMT_RS23660 or BMT_RS00350 or BMT_RS03065 or BMT_RS28015 or BMT_RS24490 or BMT_RS07650 or BMT_RS22585 or BMT_RS26640 or BMT_RS18565 or BMT_RS00535 or BMT_RS17640 or BMT_RS24260 or BMT_RS07645

82. enoyl-[acyl-carrier-protein] reductase (NADPH) (n-C14:0) (EAR140y), EC 1.3.1.10
   proton + Nicotinamide adenine dinucleotide phosphate - reduced + trans-Tetradec-2-enoyl-[acyl-carrier protein] → Myristoyl-ACP (n-C14:0ACP) + Nicotinamide adenine dinucleotide phosphate  (cytosol)
   Genes: BMT_RS09635

83. 14mtpentdec2eACP[c][e]:nad[c]P+ oxidoreductase (A-specific) (EAR14M15), EC 1.3.1.10
   14-methyl-trans-pentadec-2-enoyl-ACP + proton + Nicotinamide adenine dinucleotide phosphate - reduced → 14-methyl-pentadecanoyl-ACP + Nicotinamide adenine dinucleotide phosphate  (cytosol)
   Genes: BMT_RS09635

84. 14-methyl-trans-pentadec-2-enoyl-ACPNAD+ oxidoreductase (A-specific) (EAR14M15x), EC 1.3.1.9
   14-methyl-trans-pentadec-2-enoyl-ACP + proton + Nicotinamide adenine dinucleotide - reduced → 14-methyl-pentadecanoyl-ACP + Nicotinamide adenine dinucleotide  (cytosol)
   Genes: BMT_RS19020

85. enoyl-[acyl-carrier-protein] reductase (NADH) (n-C16:0) (EAR160x), EC 1.3.1.9
   proton + Nicotinamide adenine dinucleotide - reduced + trans-Hexadec-2-enoyl-[acyl-carrier protein] → Nicotinamide adenine dinucleotide + Palmitoyl-ACP (n-C16:0ACP)  (cytosol)
   Genes: BMT_RS19020

86. 3-oxoacyl-[acyl-carrier-protein] synthase (n-C18:0) (3OAS180), EC 2.3.1.41
   proton + Malonyl-[acyl-carrier protein] + Palmitoyl-ACP (n-C16:0ACP) → 3-Oxooctadecanoyl-[acyl-carrier protein] + acyl carrier protein + Carbon dioxide  (cytosol)
   Genes: BMT_RS22305 and (BMT_RS22310 or BMT_RS13100 or BMT_RS24180)

87. 3-oxoacyl-[acyl-carrier-protein] reductase (n-C18:0) (3OAR180), EC 1.1.1.100
   3-Oxooctadecanoyl-[acyl-carrier protein] + proton + Nicotinamide adenine dinucleotide phosphate - reduced ⇌ (R)-3-Hydroxyoctadecanoyl-[acyl-carrier protein] + Nicotinamide adenine dinucleotide phosphate  (cytosol)
   Genes: BMT_RS24490 or BMT_RS28015 or BMT_RS07650 or BMT_RS23660 or BMT_RS15370 or BMT_RS00350 or BMT_RS03065 or BMT_RS26640 or BMT_RS18565 or BMT_RS00535 or BMT_RS17640 or BMT_RS24260 or BMT_RS07645 or BMT_RS22585

88. enoyl-[acyl-carrier-protein] reductase (NADPH) (n-C16:0) (EAR160y), EC 1.3.1.10
   proton + Nicotinamide adenine dinucleotide phosphate - reduced + trans-Hexadec-2-enoyl-[acyl-carrier protein] → Nicotinamide adenine dinucleotide phosphate + Palmitoyl-ACP (n-C16:0ACP)  (cytosol)
   Genes: BMT_RS09635

89. enoyl-[acyl-carrier-protein] reductase (NADH) (n-C18:0) (EAR180x), EC 1.3.1.9
   proton + Nicotinamide adenine dinucleotide - reduced + trans-octadec-2-enoyl-[acyl-carrier protein] → Nicotinamide adenine dinucleotide + Octadecanoyl-ACP (n-C18:0ACP)  (cytosol)
   Genes: BMT_RS19020

90. enoyl-[acyl-carrier-protein] reductase (NADPH) (n-C18:0) (EAR180y), EC 1.3.1.10
   proton + Nicotinamide adenine dinucleotide phosphate - reduced + trans-octadec-2-enoyl-[acyl-carrier protein] → Nicotinamide adenine dinucleotide phosphate + Octadecanoyl-ACP (n-C18:0ACP)  (cytosol)
   Genes: BMT_RS09635

91. enoyl-[acyl-carrier-protein] reductase (NADH) (n-C4:0) (EAR40x), EC 1.3.1.9
   But-2-enoyl-[acyl-carrier protein] + proton + Nicotinamide adenine dinucleotide - reduced → Butyryl-ACP (n-C4:0ACP) + Nicotinamide adenine dinucleotide  (cytosol)
   Genes: BMT_RS19020

92. 3-oxoacyl-[acyl-carrier-protein] synthase (n-C6:0) (3OAS60), EC 2.3.1.41
   Butyryl-ACP (n-C4:0ACP) + proton + Malonyl-[acyl-carrier protein] → 3-Oxohexanoyl-[acyl-carrier protein] + acyl carrier protein + Carbon dioxide  (cytosol)
   Genes: (BMT_RS22310 or BMT_RS13100 or BMT_RS24180) and BMT_RS22305

93. 3-oxoacyl-[acyl-carrier-protein] reductase (n-C6:0) (3OAR60), EC 1.1.1.100
   3-Oxohexanoyl-[acyl-carrier protein] + proton + Nicotinamide adenine dinucleotide phosphate - reduced ⇌ (R)-3-Hydroxyhexanoyl-[acyl-carrier protein] + Nicotinamide adenine dinucleotide phosphate  (cytosol)
   Genes: BMT_RS17640 or BMT_RS26640 or BMT_RS18565 or BMT_RS00535 or BMT_RS07645 or BMT_RS24260 or BMT_RS22585 or BMT_RS28015 or BMT_RS24490 or BMT_RS07650 or BMT_RS00350 or BMT_RS23660 or BMT_RS15370 or BMT_RS03065

94. enoyl-[acyl-carrier-protein] reductase (NADPH) (n-C4:0) (EAR40y), EC 1.3.1.10
   But-2-enoyl-[acyl-carrier protein] + proton + Nicotinamide adenine dinucleotide phosphate - reduced → Butyryl-ACP (n-C4:0ACP) + Nicotinamide adenine dinucleotide phosphate  (cytosol)
   Genes: BMT_RS09635

95. 4mtpent2eACP[c][e]:nad[c]P+ oxidoreductase (A-specific) (EAR4M5), EC 1.3.1.10
   4-methyl-trans-pent-2-enoyl-ACP + proton + Nicotinamide adenine dinucleotide phosphate - reduced → 4-methyl-pentanoyl-ACP + Nicotinamide adenine dinucleotide phosphate  (cytosol)
   Genes: BMT_RS09635

96. 4-methyl-pentanoyl-ACPmalonyl-[acyl-carrier-protein] C-acyltransferase (decarboxylating) (3OAS4M5), EC 2.3.1.41
   4-methyl-pentanoyl-ACP + proton + Malonyl-[acyl-carrier protein] → 6-methyl-3-oxo-heptanoyl-ACP + acyl carrier protein + Carbon dioxide  (cytosol)
   Genes: BMT_RS22305 and (BMT_RS22310 or BMT_RS13100 or BMT_RS24180)

97. 6-methyl-3-oxo-heptanoyl-ACPNADP+ oxidoreductase (3OAR6M7), EC 1.1.1.100
   6-methyl-3-oxo-heptanoyl-ACP + proton + Nicotinamide adenine dinucleotide phosphate - reduced ⇌ 6-methyl-3-hydroxy-heptanoyl-ACP + Nicotinamide adenine dinucleotide phosphate  (cytosol)
   Genes: BMT_RS00350 or BMT_RS15370 or BMT_RS23660 or BMT_RS03065 or BMT_RS28015 or BMT_RS24490 or BMT_RS07650 or BMT_RS22585 or BMT_RS17640 or BMT_RS00535 or BMT_RS26640 or BMT_RS18565 or BMT_RS07645 or BMT_RS24260

98. 4-methyl-trans-pent-2-enoyl-ACPNAD+ oxidoreductase (A-specific) (EAR4M5x), EC 1.3.1.9
   4-methyl-trans-pent-2-enoyl-ACP + proton + Nicotinamide adenine dinucleotide - reduced → 4-methyl-pentanoyl-ACP + Nicotinamide adenine dinucleotide  (cytosol)
   Genes: BMT_RS19020

99. enoyl-[acyl-carrier-protein] reductase (NADH) (n-C6:0) (EAR60x), EC 1.3.1.9
   proton + Nicotinamide adenine dinucleotide - reduced + trans-Hex-2-enoyl-[acyl-carrier protein] → Hexanoyl-ACP (n-C6:0ACP) + Nicotinamide adenine dinucleotide  (cytosol)
   Genes: BMT_RS19020

100. 3-oxoacyl-[acyl-carrier-protein] synthase (n-C8:0) (3OAS80), EC 2.3.1.41
   proton + Hexanoyl-ACP (n-C6:0ACP) + Malonyl-[acyl-carrier protein] → 3-Oxooctanoyl-[acyl-carrier protein] + acyl carrier protein + Carbon dioxide  (cytosol)
   Genes: BMT_RS22305 and (BMT_RS13100 or BMT_RS24180 or BMT_RS22310)

101. 3-oxoacyl-[acyl-carrier-protein] reductase (n-C8:0) (3OAR80), EC 1.1.1.100
   3-Oxooctanoyl-[acyl-carrier protein] + proton + Nicotinamide adenine dinucleotide phosphate - reduced ⇌ (R)-3-Hydroxyoctanoyl-[acyl-carrier protein] + Nicotinamide adenine dinucleotide phosphate  (cytosol)
   Genes: BMT_RS07650 or BMT_RS24490 or BMT_RS28015 or BMT_RS03065 or BMT_RS15370 or BMT_RS23660 or BMT_RS00350 or BMT_RS24260 or BMT_RS07645 or BMT_RS00535 or BMT_RS26640 or BMT_RS18565 or BMT_RS17640 or BMT_RS22585

102. enoyl-[acyl-carrier-protein] reductase (NADPH) (n-C6:0) (EAR60y), EC 1.3.1.10
   proton + Nicotinamide adenine dinucleotide phosphate - reduced + trans-Hex-2-enoyl-[acyl-carrier protein] → Hexanoyl-ACP (n-C6:0ACP) + Nicotinamide adenine dinucleotide phosphate  (cytosol)
   Genes: BMT_RS09635

103. 6mthept2eACP[c][e]:nad[c]P+ oxidoreductase (A-specific) (EAR6M7), EC 1.3.1.10
   6-methyl-trans-hept-2-enoyl-ACP + proton + Nicotinamide adenine dinucleotide phosphate - reduced → 6-methyl-heptanoyl-ACP + Nicotinamide adenine dinucleotide phosphate  (cytosol)
   Genes: BMT_RS09635

104. 6-methyl-heptanoyl-ACPmalonyl-[acyl-carrier-protein] C-acyltransferase (decarboxylating) (3OAS6M7), EC 2.3.1.41
   6-methyl-heptanoyl-ACP + proton + Malonyl-[acyl-carrier protein] → 8-methyl-3-oxo-nonanoyl-ACP + acyl carrier protein + Carbon dioxide  (cytosol)
   Genes: BMT_RS22305 and (BMT_RS13100 or BMT_RS24180 or BMT_RS22310)

105. 8-methyl-3-oxo-nonanoyl-ACPNADP+ oxidoreductase (3OAR8M9), EC 1.1.1.100
   8-methyl-3-oxo-nonanoyl-ACP + proton + Nicotinamide adenine dinucleotide phosphate - reduced ⇌ 8-methyl-3-hydroxy-nonanoyl-ACP + Nicotinamide adenine dinucleotide phosphate  (cytosol)
   Genes: BMT_RS00350 or BMT_RS15370 or BMT_RS23660 or BMT_RS03065 or BMT_RS24490 or BMT_RS28015 or BMT_RS07650 or BMT_RS22585 or BMT_RS17640 or BMT_RS26640 or BMT_RS18565 or BMT_RS00535 or BMT_RS07645 or BMT_RS24260

106. 6-methyl-trans-hept-2-enoyl-ACPNAD+ oxidoreductase (A-specific) (EAR6M7x), EC 1.3.1.9
   6-methyl-trans-hept-2-enoyl-ACP + proton + Nicotinamide adenine dinucleotide - reduced → 6-methyl-heptanoyl-ACP + Nicotinamide adenine dinucleotide  (cytosol)
   Genes: BMT_RS19020

107. enoyl-[acyl-carrier-protein] reductase (NADH) (n-C8:0) (EAR80x), EC 1.3.1.9
   proton + Nicotinamide adenine dinucleotide - reduced + trans-Oct-2-enoyl-[acyl-carrier protein] → Nicotinamide adenine dinucleotide + Octanoyl-ACP (n-C8:0ACP)  (cytosol)
   Genes: BMT_RS19020

108. 3-oxoacyl-[acyl-carrier-protein] synthase (n-C10:0) (3OAS100), EC 2.3.1.41
   proton + Malonyl-[acyl-carrier protein] + Octanoyl-ACP (n-C8:0ACP) → 3-Oxodecanoyl-[acyl-carrier protein] + acyl carrier protein + Carbon dioxide  (cytosol)
   Genes: BMT_RS22305 and (BMT_RS22310 or BMT_RS24180 or BMT_RS13100)

109. 3-oxoacyl-[acyl-carrier-protein] reductase (n-C10:0) (3OAR100), EC 1.1.1.100
   3-Oxodecanoyl-[acyl-carrier protein] + proton + Nicotinamide adenine dinucleotide phosphate - reduced ⇌ (R)-3-Hydroxydecanoyl-[acyl-carrier protein] + Nicotinamide adenine dinucleotide phosphate  (cytosol)
   Genes: BMT_RS07650 or BMT_RS28015 or BMT_RS24490 or BMT_RS03065 or BMT_RS15370 or BMT_RS23660 or BMT_RS00350 or BMT_RS07645 or BMT_RS24260 or BMT_RS26640 or BMT_RS00535 or BMT_RS18565 or BMT_RS17640 or BMT_RS22585

110. enoyl-[acyl-carrier-protein] reductase (NADPH) (n-C8:0) (EAR80y), EC 1.3.1.10
   proton + Nicotinamide adenine dinucleotide phosphate - reduced + trans-Oct-2-enoyl-[acyl-carrier protein] → Nicotinamide adenine dinucleotide phosphate + Octanoyl-ACP (n-C8:0ACP)  (cytosol)
   Genes: BMT_RS09635

111. 8mtnon2eACP[c][e]:nad[c]P+ oxidoreductase (A-specific) (EAR8M9), EC 1.3.1.10
   8-methyl-trans-non-2-enoyl-ACP + proton + Nicotinamide adenine dinucleotide phosphate - reduced → 8-methyl-nonanoyl-ACP + Nicotinamide adenine dinucleotide phosphate  (cytosol)
   Genes: BMT_RS09635

112. 8-methyl-nonanoyl-ACPmalonyl-[acyl-carrier-protein] C-acyltransferase (decarboxylating) (3OAS8M9), EC 2.3.1.41
   8-methyl-nonanoyl-ACP + proton + Malonyl-[acyl-carrier protein] → 10-methyl-3-oxo-undecanoyl-ACP + acyl carrier protein + Carbon dioxide  (cytosol)
   Genes: (BMT_RS24180 or BMT_RS13100 or BMT_RS22310) and BMT_RS22305

113. 10-methyl-3-oxo-undecanoyl-ACPNADP+ oxidoreductase (3OAR10M11), EC 1.1.1.100
   10-methyl-3-oxo-undecanoyl-ACP + proton + Nicotinamide adenine dinucleotide phosphate - reduced ⇌ 10-methyl-3-hydroxy-undecanoyl-ACP + Nicotinamide adenine dinucleotide phosphate  (cytosol)
   Genes: BMT_RS22585 or BMT_RS07645 or BMT_RS24260 or BMT_RS26640 or BMT_RS00535 or BMT_RS18565 or BMT_RS17640 or BMT_RS03065 or BMT_RS23660 or BMT_RS15370 or BMT_RS00350 or BMT_RS07650 or BMT_RS24490 or BMT_RS28015

114. 8-methyl-trans-non-2-enoyl-ACPNAD+ oxidoreductase (A-specific) (EAR8M9x), EC 1.3.1.9
   8-methyl-trans-non-2-enoyl-ACP + proton + Nicotinamide adenine dinucleotide - reduced → 8-methyl-nonanoyl-ACP + Nicotinamide adenine dinucleotide  (cytosol)
   Genes: BMT_RS19020

115. 3-hydroxyacyl-CoA dehydratase (3-hydroxyisobutyryl-CoA) (ECOAH12), EC 4.2.1.17
   2-Methylprop-2-enoyl-CoA + Water → (S)-3-Hydroxyisobutyryl-CoA  (cytosol)
   Genes: BMT_RS25640 or BMT_RS27650 or BMT_RS02145 or BMT_RS09840 or BMT_RS25670 or BMT_RS17405

116. 2-Methylprop-2-enoyl-CoA (2-Methylbut-2-enoyl-CoA) (ECOAH9), EC 4.2.1.17
   2-methylcrotonoyl-CoA(4-) + Water ⇌ (2S,3S)-3-hydroxy-2-methylbutanoyl-CoA(4-)  (cytosol)
   Genes: (BMT_RS09840 or BMT_RS17405 or BMT_RS25670 or BMT_RS27650 or BMT_RS25640 or BMT_RS02145) or BMT_RS03820

117. 3-hydroxyacyl-CoA dehydrogenase (2-Methylacetoacetyl-CoA) (HACD9), EC 1.1.1.35
   (2S,3S)-3-hydroxy-2-methylbutanoyl-CoA(4-) + Nicotinamide adenine dinucleotide ⇌ 2-methylacetoacetyl-CoA(4-) + proton + Nicotinamide adenine dinucleotide - reduced  (cytosol)
   Genes: (BMT_RS03820 or BMT_RS25635) and BMT_RS03820

118. Fatty-Acid- Coenzyme A Ligase (Tetradecanoate) (FACOAL140i), EC 6.2.1.3
   ATP + Coenzyme A + tetradecanoate (n-C14:0) → AMP + Diphosphate + Tetradecanoyl-CoA (n-C14:0CoA)  (cytosol)
   Genes: BMT_RS08800 or BMT_RS15740 or BMT_RS25625 or BMT_RS09835 or BMT_RS26125 or BMT_RS04240 or BMT_RS02155

119. C160 Fatty Acid Activation (FACOAL160i), EC 6.2.1.3
   ATP + Coenzyme A + Hexadecanoate (n-C16:0) → AMP + Palmitoyl-CoA (n-C16:0CoA) + Diphosphate  (cytosol)
   Genes: BMT_RS26125 or BMT_RS04240 or BMT_RS02155 or BMT_RS09835 or BMT_RS08800 or BMT_RS25625 or BMT_RS15740

120. Fatty-Acid- Coenzyme A Ligase (Hexadecenoate) (FACOAL161)
   ATP + Coenzyme A + Hexadecenoate (n-C16:1) ⇌ AMP + Hexadecenoyl-CoA (n-C16:1CoA) + Diphosphate  (cytosol)
   Genes: BMT_RS26125 or BMT_RS04240 or BMT_RS02155 or BMT_RS09835 or BMT_RS08800 or BMT_RS15740 or BMT_RS25625

121. C180 Fatty Acid Activation (FACOAL180i), EC 6.2.1.3
   ATP + Coenzyme A + octadecanoate (n-C18:0) → AMP + Diphosphate + Stearoyl-CoA (n-C18:0CoA)  (cytosol)
   Genes: BMT_RS04240 or BMT_RS26125 or BMT_RS02155 or BMT_RS09835 or BMT_RS08800 or BMT_RS15740 or BMT_RS25625

122. C181 Fatty Acid Activation (FACOAL181i), EC 6.2.1.3
   ATP + Coenzyme A + octadecenoate (n-C18:1) → AMP + Octadecenoyl-CoA (n-C18:1CoA) + Diphosphate  (cytosol)
   Genes: BMT_RS02155 or BMT_RS26125 or BMT_RS04240 or BMT_RS09835 or BMT_RS25625 or BMT_RS15740 or BMT_RS08800

123. fatty-acid--CoA ligase (ANTEISO15) (FACOALAI15), EC 6.2.1.3
   ATP + Coenzyme A + Fatty acid (Anteiso-C15:0) ⇌ fa4coa,Anteiso-C15:0 CoA Anteisopentadecanoyl-CoA + AMP + Diphosphate  (cytosol)
   Genes: BMT_RS15740 or BMT_RS25625 or BMT_RS08800 or BMT_RS09835 or BMT_RS02155 or BMT_RS04240 or BMT_RS26125

124. fatty-acid--CoA ligase (ANTEISO17) (FACOALAI17), EC 6.2.1.3
   ATP + Coenzyme A + Fatty acid (Anteiso-C17:0) ⇌ fa12coa,Anteiso-C17:0 CoA Anteisoheptadecanoyl-CoA + AMP + Diphosphate  (cytosol)
   Genes: BMT_RS09835 or BMT_RS08800 or BMT_RS25625 or BMT_RS15740 or BMT_RS26125 or BMT_RS04240 or BMT_RS02155

125. fatty-acid--CoA ligase (ISO14) (FACOALI14), EC 6.2.1.3
   ATP + Coenzyme A + Fatty acid (Iso-C14:0) ⇌ AMP + fa1coa,Iso-C14:0 CoA Isotetradecanoyl-CoA + Diphosphate  (cytosol)
   Genes: BMT_RS15740 or BMT_RS25625 or BMT_RS08800 or BMT_RS09835 or BMT_RS02155 or BMT_RS04240 or BMT_RS26125

126. fatty-acid--CoA ligase (ISO15) (FACOALI15), EC 6.2.1.3
   ATP + Coenzyme A + Fatty acid (Iso-C15:0) ⇌ AMP + fa3coa,Iso-C15:0 CoA Isopentadecanoyl-CoA + Diphosphate  (cytosol)
   Genes: BMT_RS26125 or BMT_RS04240 or BMT_RS02155 or BMT_RS08800 or BMT_RS25625 or BMT_RS15740 or BMT_RS09835

127. fatty-acid--CoA ligase (ISO16) (FACOALI16), EC 6.2.1.3
   ATP + Coenzyme A + Fatty acid (iso-C16:0) ⇌ AMP + fa6coa,Iso-C16:0 CoA Isohexadecanoyl-CoA + Diphosphate  (cytosol)
   Genes: BMT_RS09835 or BMT_RS15740 or BMT_RS25625 or BMT_RS08800 or BMT_RS02155 or BMT_RS04240 or BMT_RS26125

128. fatty-acid--CoA ligase (ISO17) (FACOALI17), EC 6.2.1.3
   ATP + Coenzyme A + Fatty acid (Iso-C17:0) ⇌ AMP + fa11coa, Iso-C17:0 CoA Isoheptadecanoyl-CoA + Diphosphate  (cytosol)
   Genes: BMT_RS09835 or BMT_RS08800 or BMT_RS15740 or BMT_RS25625 or BMT_RS26125 or BMT_RS04240 or BMT_RS02155

129. 3-hydroxyacyl-CoA dehydrogenase (acetoacetyl-CoA) (HACD1), EC 1.1.1.35
   Acetoacetyl-CoA + proton + Nicotinamide adenine dinucleotide - reduced ⇌ (S)-3-hydroxybutanoyl-CoA(4-) + Nicotinamide adenine dinucleotide  (cytosol)
   Genes: BMT_RS03820 and (BMT_RS25635 or BMT_RS03820)

130. 3-hydroxyacyl-CoA dehydratase (3-hydroxybutanoyl-CoA) (ECOAH1), EC 4.2.1.17
   (S)-3-hydroxybutanoyl-CoA(4-) ⇌ crotonoyl-CoA(4-) + Water  (cytosol)
   Genes: BMT_RS09840 or BMT_RS17405 or BMT_RS25670 or BMT_RS25640 or BMT_RS27650 or BMT_RS02145

131. 3-hydroxyacyl-CoA dehydrogenase (3-oxohexanoyl-CoA) (HACD2), EC 1.1.1.35
   3-Oxohexanoyl-CoA + proton + Nicotinamide adenine dinucleotide - reduced ⇌ (S)-3-Hydroxyhexanoyl-CoA + Nicotinamide adenine dinucleotide  (cytosol)
   Genes: BMT_RS03820 and (BMT_RS25635 or BMT_RS03820)

132. 3-hydroxyacyl-CoA dehydrogenase (3-oxooctanoyl-CoA) (HACD3), EC 1.1.1.35
   3-Oxooctanoyl-CoA + proton + Nicotinamide adenine dinucleotide - reduced ⇌ (S)-3-Hydroxyoctanoyl-CoA + Nicotinamide adenine dinucleotide  (cytosol)
   Genes: BMT_RS03820 and (BMT_RS03820 or BMT_RS25635)

133. 3-hydroxyacyl-CoA dehydratase (3-hydroxyoctanoyl-CoA) (ECOAH3), EC 4.2.1.17
   (S)-3-Hydroxyoctanoyl-CoA ⇌ Water + trans-Oct-2-enoyl-CoA  (cytosol)
   Genes: BMT_RS09840 or BMT_RS25670 or BMT_RS17405 or BMT_RS25640 or BMT_RS27650 or BMT_RS02145

134. 3-hydroxyacyl-CoA dehydrogenase (3-oxodecanoyl-CoA) (HACD4), EC 1.1.1.35
   3-Oxodecanoyl-CoA + proton + Nicotinamide adenine dinucleotide - reduced ⇌ (S)-3-Hydroxydecanoyl-CoA + Nicotinamide adenine dinucleotide  (cytosol)
   Genes: (BMT_RS03820 or BMT_RS25635) and BMT_RS03820

135. 3-hydroxyacyl-CoA dehydratase (3-hydroxydecanoyl-CoA) (ECOAH4), EC 4.2.1.17
   (S)-3-Hydroxydecanoyl-CoA ⇌ trans-Dec-2-enoyl-CoA + Water  (cytosol)
   Genes: BMT_RS02145 or BMT_RS25640 or BMT_RS27650 or BMT_RS17405 or BMT_RS25670 or BMT_RS09840

136. 3-hydroxyacyl-CoA dehydrogenase (3-oxododecanoyl-CoA) (HACD5), EC 1.1.1.35
   3-Oxododecanoyl-CoA + proton + Nicotinamide adenine dinucleotide - reduced ⇌ (S)-3-Hydroxydodecanoyl-CoA + Nicotinamide adenine dinucleotide  (cytosol)
   Genes: BMT_RS03820 and (BMT_RS03820 or BMT_RS25635)

137. 3-hydroxyacyl-CoA dehydratase (3-hydroxydodecanoyl-CoA) (ECOAH5), EC 4.2.1.17
   (S)-3-Hydroxydodecanoyl-CoA ⇌ trans-Dodec-2-enoyl-CoA + Water  (cytosol)
   Genes: BMT_RS09840 or BMT_RS17405 or BMT_RS25670 or BMT_RS27650 or BMT_RS25640 or BMT_RS02145

138. 3-hydroxyacyl-CoA dehydrogenase (3-oxotetradecanoyl-CoA) (HACD6), EC 1.1.1.35
   3-Oxotetradecanoyl-CoA + proton + Nicotinamide adenine dinucleotide - reduced ⇌ (S)-3-Hydroxytetradecanoyl-CoA + Nicotinamide adenine dinucleotide  (cytosol)
   Genes: (BMT_RS25635 or BMT_RS03820) and BMT_RS03820

139. 3-hydroxyacyl-CoA dehydratase (3-hydroxytetradecanoyl-CoA) (ECOAH6), EC 4.2.1.17
   (S)-3-Hydroxytetradecanoyl-CoA ⇌ Water + trans-Tetradec-2-enoyl-CoA  (cytosol)
   Genes: BMT_RS09840 or BMT_RS25670 or BMT_RS17405 or BMT_RS25640 or BMT_RS27650 or BMT_RS02145

140. 3-hydroxyacyl-CoA dehydrogenase (3-oxohexadecanoyl-CoA) (HACD7), EC 1.1.1.35
   3-oxopalmitoyl-CoA(4-) + proton + Nicotinamide adenine dinucleotide - reduced ⇌ (S)-3-Hydroxyhexadecanoyl-CoA + Nicotinamide adenine dinucleotide  (cytosol)
   Genes: BMT_RS03820 and (BMT_RS25635 or BMT_RS03820)

141. 3-hydroxyacyl-CoA dehydratase (3-hydroxyhexadecanoyl-CoA) (ECOAH7), EC 4.2.1.17
   (S)-3-Hydroxyhexadecanoyl-CoA ⇌ Water + trans-Hexadec-2-enoyl-CoA  (cytosol)
   Genes: BMT_RS25640 or BMT_RS27650 or BMT_RS02145 or BMT_RS09840 or BMT_RS17405 or BMT_RS25670

142. 3-hydroxyadipyl-CoA dehydrogenase (NADH) (HADPCOADH3), EC 1.1.1.35
   (3S)-3-Hydroxyadipyl-CoA + Nicotinamide adenine dinucleotide → proton + Nicotinamide adenine dinucleotide - reduced + 3-Oxoadipyl-CoA  (cytosol)
   Genes: BMT_RS03820 and (BMT_RS03820 or BMT_RS25635)

143. beta-ketoacyl-ACP synthase (KAS14), EC 2.3.1.41
   Acetyl-ACP + proton + Malonyl-[acyl-carrier protein] → acyl carrier protein + Acetoacetyl-ACP + Carbon dioxide  (cytosol)
   Genes: (BMT_RS13100 or BMT_RS24180 or BMT_RS22310) and BMT_RS22305

144. 3-oxoacyl-[acyl-carrier-protein] reductase (n-C4:0) (3OAR40), EC 1.1.1.100
   Acetoacetyl-ACP + proton + Nicotinamide adenine dinucleotide phosphate - reduced ⇌ (3R)-3-Hydroxyacyl-[acyl-carrier protein] + Nicotinamide adenine dinucleotide phosphate  (cytosol)
   Genes: BMT_RS24490 or BMT_RS28015 or BMT_RS07650 or BMT_RS23660 or BMT_RS15370 or BMT_RS00350 or BMT_RS03065 or BMT_RS18565 or BMT_RS26640 or BMT_RS00535 or BMT_RS17640 or BMT_RS24260 or BMT_RS07645 or BMT_RS22585